Ruminococcus torques ATCC 27756 (Venkateshwaran-32/microbiome_butyrate_production_research-): Mucin O-glycan degradation (part 3 of 6)
Organism: [Ruminococcus] torques ATCC 27756
878 reactions and 18 genes.

reaction | equation | compartment | EC | gene rule | PMID
SIAASE_OGLYCAN114e: Sialidase, mucin-type O-glycans, extracellular | released mucin-type O-glycan No 132 + H2O → released mucin-type O-glycan No 58 + N-acetylneuraminate | extracellular | - | 411460.6.peg.395 or 411460.6.peg.1279 | -
SIAASE_OGLYCAN155e: Sialidase, mucin-type O-glycans, extracellular | released mucin-type O-glycan No 59 + H2O → released mucin-type O-glycan No 6 + N-acetylneuraminate | extracellular | - | 411460.6.peg.395 or 411460.6.peg.1279 | -
AGALNACASE_OGLYCAN130e: Alpha-N-acetylgalactosaminidase, mucin-type O-glycans, extracellular | released mucin-type O-glycan No 6 + H2O → released mucin-type O-glycan No 64 + N-acetyl-D-galactosamine | extracellular | - | 411460.6.peg.442 or 411460.6.peg.984 or 411460.6.peg.994 | -
BGALASE_OGLYCAN124e: Beta-galactosidase, mucin-type O-glycans, extracellular | released mucin-type O-glycan No 6 + H2O → released mucin-type O-glycan No 179 + D-Galactose | extracellular | - | 411460.6.peg.1580 or 411460.6.peg.1891 or 411460.6.peg.1925 or 411460.6.peg.2024 | -
AGALNACASE_OGLYCAN105e: Alpha-N-acetylgalactosaminidase, mucin-type O-glycans, extracellular | released mucin-type O-glycan No 179 + H2O → released mucin-type O-glycan No 176 + N-acetyl-D-galactosamine | extracellular | - | 411460.6.peg.442 or 411460.6.peg.984 or 411460.6.peg.994 | -
BHEXNACASE_OGLYCAN69e: Beta-N-acetylhexosaminidase, mucin-type O-glycans, extracellular | released mucin-type O-glycan No 179 + H2O → released mucin-type O-glycan No 122 + N-acetyl-D-glucosamine | extracellular | - | 411460.6.peg.22 or 411460.6.peg.1627 or 411460.6.peg.2034 | -
AGALNACASE_OGLYCAN79e: Alpha-N-acetylgalactosaminidase, mucin-type O-glycans, extracellular | released mucin-type O-glycan No 122 + H2O → released mucin-type O-glycan No 119 + N-acetyl-D-galactosamine | extracellular | - | 411460.6.peg.442 or 411460.6.peg.984 or 411460.6.peg.994 | -
FUCASE_OGLYCAN122e: Alpha-L-fucosidase, mucin-type O-glycans, extracellular | released mucin-type O-glycan No 122 + H2O → released mucin-type O-glycan No 124 + L-fucose | extracellular | - | 411460.6.peg.1649 or 411460.6.peg.1986 or 411460.6.peg.2451 | -
SIAASE_OGLYCAN105e: Sialidase, mucin-type O-glycans, extracellular | released mucin-type O-glycan No 122 + H2O → released mucin-type O-glycan No 15 + N-acetylneuraminate | extracellular | - | 411460.6.peg.395 or 411460.6.peg.1279 | -
AGALNACASE_OGLYCAN98e: Alpha-N-acetylgalactosaminidase, mucin-type O-glycans, extracellular | released mucin-type O-glycan No 15 + H2O → released mucin-type O-glycan No 108 + N-acetyl-D-galactosamine | extracellular | - | 411460.6.peg.442 or 411460.6.peg.984 or 411460.6.peg.994 | -
FUCASE_OGLYCAN144e: Alpha-L-fucosidase, mucin-type O-glycans, extracellular | released mucin-type O-glycan No 15 + H2O → released mucin-type O-glycan No 20 + L-fucose | extracellular | - | 411460.6.peg.1649 or 411460.6.peg.1986 or 411460.6.peg.2451 | -
FUCASE_OGLYCAN150e: Alpha-L-fucosidase, mucin-type O-glycans, extracellular | released mucin-type O-glycan No 179 + H2O → released mucin-type O-glycan No 167 + L-fucose | extracellular | - | 411460.6.peg.1649 or 411460.6.peg.1986 or 411460.6.peg.2451 | -
SIAASE_OGLYCAN134e: Sialidase, mucin-type O-glycans, extracellular | released mucin-type O-glycan No 179 + H2O → released mucin-type O-glycan No 180 + N-acetylneuraminate | extracellular | - | 411460.6.peg.395 or 411460.6.peg.1279 | -
AGALNACASE_OGLYCAN108e: Alpha-N-acetylgalactosaminidase, mucin-type O-glycans, extracellular | released mucin-type O-glycan No 180 + H2O → released mucin-type O-glycan No 177 + N-acetyl-D-galactosamine | extracellular | - | 411460.6.peg.442 or 411460.6.peg.984 or 411460.6.peg.994 | -
BHEXNACASE_OGLYCAN70e: Beta-N-acetylhexosaminidase, mucin-type O-glycans, extracellular | released mucin-type O-glycan No 180 + H2O → released mucin-type O-glycan No 15 + N-acetyl-D-glucosamine | extracellular | - | 411460.6.peg.22 or 411460.6.peg.1627 or 411460.6.peg.2034 | -
FUCASE_OGLYCAN152e: Alpha-L-fucosidase, mucin-type O-glycans, extracellular | released mucin-type O-glycan No 180 + H2O → released mucin-type O-glycan No 16 + L-fucose | extracellular | - | 411460.6.peg.1649 or 411460.6.peg.1986 or 411460.6.peg.2451 | -
FUCASE_OGLYCAN201e: Alpha-L-fucosidase, mucin-type O-glycans, extracellular | released mucin-type O-glycan No 6 + H2O → released mucin-type O-glycan No 101 + L-fucose | extracellular | - | 411460.6.peg.1649 or 411460.6.peg.1986 or 411460.6.peg.2451 | -
SIAASE_OGLYCAN167e: Sialidase, mucin-type O-glycans, extracellular | released mucin-type O-glycan No 6 + H2O → released mucin-type O-glycan No 61 + N-acetylneuraminate | extracellular | - | 411460.6.peg.395 or 411460.6.peg.1279 | -
AGALNACASE_OGLYCAN128e: Alpha-N-acetylgalactosaminidase, mucin-type O-glycans, extracellular | released mucin-type O-glycan No 61 + H2O → released mucin-type O-glycan No 68 + N-acetyl-D-galactosamine | extracellular | - | 411460.6.peg.442 or 411460.6.peg.984 or 411460.6.peg.994 | -
BGALASE_OGLYCAN118e: Beta-galactosidase, mucin-type O-glycans, extracellular | released mucin-type O-glycan No 61 + H2O → released mucin-type O-glycan No 180 + D-Galactose | extracellular | - | 411460.6.peg.1580 or 411460.6.peg.1891 or 411460.6.peg.1925 or 411460.6.peg.2024 | -
FUCASE_OGLYCAN193e: Alpha-L-fucosidase, mucin-type O-glycans, extracellular | released mucin-type O-glycan No 61 + H2O → released mucin-type O-glycan No 58 + L-fucose | extracellular | - | 411460.6.peg.1649 or 411460.6.peg.1986 or 411460.6.peg.2451 | -
SIAASE_OGLYCAN156e: Sialidase, mucin-type O-glycans, extracellular | released mucin-type O-glycan No 59 + H2O → released mucin-type O-glycan No 127 + N-acetylneuraminate | extracellular | - | 411460.6.peg.395 or 411460.6.peg.1279 | -
AGALNACASE_OGLYCAN82e: Alpha-N-acetylgalactosaminidase, mucin-type O-glycans, extracellular | released mucin-type O-glycan No 127 + H2O → released mucin-type O-glycan No 162 + N-acetyl-D-galactosamine | extracellular | - | 411460.6.peg.442 or 411460.6.peg.984 or 411460.6.peg.994 | -
FUCASE_OGLYCAN123e: Alpha-L-fucosidase, mucin-type O-glycans, extracellular | released mucin-type O-glycan No 127 + H2O → released mucin-type O-glycan No 132 + L-fucose | extracellular | - | 411460.6.peg.1649 or 411460.6.peg.1986 or 411460.6.peg.2451 | -
SIAASE_OGLYCAN109e: Sialidase, mucin-type O-glycans, extracellular | released mucin-type O-glycan No 127 + H2O → released mucin-type O-glycan No 61 + N-acetylneuraminate | extracellular | - | 411460.6.peg.395 or 411460.6.peg.1279 | -
AGALNACASE_OGLYCAN142e: Alpha-N-acetylgalactosaminidase, mucin-type O-glycans, extracellular | released mucin-type O-glycan No 9 + H2O → released mucin-type O-glycan No 60 + N-acetyl-D-galactosamine | extracellular | - | 411460.6.peg.442 or 411460.6.peg.984 or 411460.6.peg.994 | -
AGALNACASE_OGLYCAN127e: Alpha-N-acetylgalactosaminidase, mucin-type O-glycans, extracellular | released mucin-type O-glycan No 60 + H2O → released mucin-type O-glycan No 67 + N-acetyl-D-galactosamine | extracellular | - | 411460.6.peg.442 or 411460.6.peg.984 or 411460.6.peg.994 | -
FUCASE_OGLYCAN192e: Alpha-L-fucosidase, mucin-type O-glycans, extracellular | released mucin-type O-glycan No 60 + H2O → released mucin-type O-glycan No 102 + L-fucose | extracellular | - | 411460.6.peg.1649 or 411460.6.peg.1986 or 411460.6.peg.2451 | -
AGALNACASE_OGLYCAN73e: Alpha-N-acetylgalactosaminidase, mucin-type O-glycans, extracellular | released mucin-type O-glycan No 102 + H2O → released mucin-type O-glycan No 65 + N-acetyl-D-galactosamine | extracellular | - | 411460.6.peg.442 or 411460.6.peg.984 or 411460.6.peg.994 | -
BGALASE_OGLYCAN78e: Beta-galactosidase, mucin-type O-glycans, extracellular | released mucin-type O-glycan No 102 + H2O → released mucin-type O-glycan No 181 + D-Galactose | extracellular | - | 411460.6.peg.1580 or 411460.6.peg.1891 or 411460.6.peg.1925 or 411460.6.peg.2024 | -
AGALNACASE_OGLYCAN109e: Alpha-N-acetylgalactosaminidase, mucin-type O-glycans, extracellular | released mucin-type O-glycan No 181 + H2O → released mucin-type O-glycan No 178 + N-acetyl-D-galactosamine | extracellular | - | 411460.6.peg.442 or 411460.6.peg.984 or 411460.6.peg.994 | -
BHEXNACASE_OGLYCAN71e: Beta-N-acetylhexosaminidase, mucin-type O-glycans, extracellular | released mucin-type O-glycan No 181 + H2O → released mucin-type O-glycan No 192 + N-acetyl-D-glucosamine | extracellular | - | 411460.6.peg.22 or 411460.6.peg.1627 or 411460.6.peg.2034 | -
AGALNACASE_OGLYCAN112e: Alpha-N-acetylgalactosaminidase, mucin-type O-glycans, extracellular | released mucin-type O-glycan No 192 + H2O → released mucin-type O-glycan No 188 + N-acetyl-D-galactosamine | extracellular | - | 411460.6.peg.442 or 411460.6.peg.984 or 411460.6.peg.994 | -
SIAASE_OGLYCAN144e: Sialidase, mucin-type O-glycans, extracellular | released mucin-type O-glycan No 192 + H2O → released mucin-type O-glycan No 190 + N-acetylneuraminate | extracellular | - | 411460.6.peg.395 or 411460.6.peg.1279 | -
AGALNACASE_OGLYCAN110e: Alpha-N-acetylgalactosaminidase, mucin-type O-glycans, extracellular | released mucin-type O-glycan No 190 + H2O → released mucin-type O-glycan No 187 + N-acetyl-D-galactosamine | extracellular | - | 411460.6.peg.442 or 411460.6.peg.984 or 411460.6.peg.994 | -
SIAASE_OGLYCAN142e: Sialidase, mucin-type O-glycans, extracellular | released mucin-type O-glycan No 190 + H2O → released mucin-type O-glycan No 193 + N-acetylneuraminate | extracellular | - | 411460.6.peg.395 or 411460.6.peg.1279 | -
AGALNACASE_OGLYCAN113e: Alpha-N-acetylgalactosaminidase, mucin-type O-glycans, extracellular | released mucin-type O-glycan No 193 + H2O → released mucin-type O-glycan No 189 + N-acetyl-D-galactosamine | extracellular | - | 411460.6.peg.442 or 411460.6.peg.984 or 411460.6.peg.994 | -
SIAASE_OGLYCAN145e: Sialidase, mucin-type O-glycans, extracellular | released mucin-type O-glycan No 192 + H2O → released mucin-type O-glycan No 191 + N-acetylneuraminate | extracellular | - | 411460.6.peg.395 or 411460.6.peg.1279 | -
AGALNACASE_OGLYCAN111e: Alpha-N-acetylgalactosaminidase, mucin-type O-glycans, extracellular | released mucin-type O-glycan No 191 + H2O → released mucin-type O-glycan No 186 + N-acetyl-D-galactosamine | extracellular | - | 411460.6.peg.442 or 411460.6.peg.984 or 411460.6.peg.994 | -
SIAASE_OGLYCAN143e: Sialidase, mucin-type O-glycans, extracellular | released mucin-type O-glycan No 191 + H2O → released mucin-type O-glycan No 193 + N-acetylneuraminate | extracellular | - | 411460.6.peg.395 or 411460.6.peg.1279 | -
SIAASE_OGLYCAN135e: Sialidase, mucin-type O-glycans, extracellular | released mucin-type O-glycan No 181 + H2O → released mucin-type O-glycan No 168 + N-acetylneuraminate | extracellular | - | 411460.6.peg.395 or 411460.6.peg.1279 | -
AGALNACASE_OGLYCAN100e: Alpha-N-acetylgalactosaminidase, mucin-type O-glycans, extracellular | released mucin-type O-glycan No 168 + H2O → released mucin-type O-glycan No 165 + N-acetyl-D-galactosamine | extracellular | - | 411460.6.peg.442 or 411460.6.peg.984 or 411460.6.peg.994 | -
BHEXNACASE_OGLYCAN57e: Beta-N-acetylhexosaminidase, mucin-type O-glycans, extracellular | released mucin-type O-glycan No 168 + H2O → released mucin-type O-glycan No 190 + N-acetyl-D-glucosamine | extracellular | - | 411460.6.peg.22 or 411460.6.peg.1627 or 411460.6.peg.2034 | -
SIAASE_OGLYCAN128e: Sialidase, mucin-type O-glycans, extracellular | released mucin-type O-glycan No 168 + H2O → released mucin-type O-glycan No 171 + N-acetylneuraminate | extracellular | - | 411460.6.peg.395 or 411460.6.peg.1279 | -
AGALNACASE_OGLYCAN104e: Alpha-N-acetylgalactosaminidase, mucin-type O-glycans, extracellular | released mucin-type O-glycan No 171 + H2O → released mucin-type O-glycan No 166 + N-acetyl-D-galactosamine | extracellular | - | 411460.6.peg.442 or 411460.6.peg.984 or 411460.6.peg.994 | -
BHEXNACASE_OGLYCAN61e: Beta-N-acetylhexosaminidase, mucin-type O-glycans, extracellular | released mucin-type O-glycan No 171 + H2O → released mucin-type O-glycan No 193 + N-acetyl-D-glucosamine | extracellular | - | 411460.6.peg.22 or 411460.6.peg.1627 or 411460.6.peg.2034 | -
SIAASE_OGLYCAN136e: Sialidase, mucin-type O-glycans, extracellular | released mucin-type O-glycan No 181 + H2O → released mucin-type O-glycan No 169 + N-acetylneuraminate | extracellular | - | 411460.6.peg.395 or 411460.6.peg.1279 | -
AGALNACASE_OGLYCAN101e: Alpha-N-acetylgalactosaminidase, mucin-type O-glycans, extracellular | released mucin-type O-glycan No 169 + H2O → released mucin-type O-glycan No 164 + N-acetyl-D-galactosamine | extracellular | - | 411460.6.peg.442 or 411460.6.peg.984 or 411460.6.peg.994 | -
BHEXNACASE_OGLYCAN58e: Beta-N-acetylhexosaminidase, mucin-type O-glycans, extracellular | released mucin-type O-glycan No 169 + H2O → released mucin-type O-glycan No 191 + N-acetyl-D-glucosamine | extracellular | - | 411460.6.peg.22 or 411460.6.peg.1627 or 411460.6.peg.2034 | -
SIAASE_OGLYCAN129e: Sialidase, mucin-type O-glycans, extracellular | released mucin-type O-glycan No 169 + H2O → released mucin-type O-glycan No 171 + N-acetylneuraminate | extracellular | - | 411460.6.peg.395 or 411460.6.peg.1279 | -
SIAASE_OGLYCAN93e: Sialidase, mucin-type O-glycans, extracellular | released mucin-type O-glycan No 102 + H2O → released mucin-type O-glycan No 130 + N-acetylneuraminate | extracellular | - | 411460.6.peg.395 or 411460.6.peg.1279 | -
AGALNACASE_OGLYCAN85e: Alpha-N-acetylgalactosaminidase, mucin-type O-glycans, extracellular | released mucin-type O-glycan No 130 + H2O → released mucin-type O-glycan No 126 + N-acetyl-D-galactosamine | extracellular | - | 411460.6.peg.442 or 411460.6.peg.984 or 411460.6.peg.994 | -
BGALASE_OGLYCAN91e: Beta-galactosidase, mucin-type O-glycans, extracellular | released mucin-type O-glycan No 130 + H2O → released mucin-type O-glycan No 168 + D-Galactose | extracellular | - | 411460.6.peg.1580 or 411460.6.peg.1891 or 411460.6.peg.1925 or 411460.6.peg.2024 | -
SIAASE_OGLYCAN112e: Sialidase, mucin-type O-glycans, extracellular | released mucin-type O-glycan No 130 + H2O → released mucin-type O-glycan No 57 + N-acetylneuraminate | extracellular | - | 411460.6.peg.395 or 411460.6.peg.1279 | -
AGALNACASE_OGLYCAN124e: Alpha-N-acetylgalactosaminidase, mucin-type O-glycans, extracellular | released mucin-type O-glycan No 57 + H2O → released mucin-type O-glycan No 66 + N-acetyl-D-galactosamine | extracellular | - | 411460.6.peg.442 or 411460.6.peg.984 or 411460.6.peg.994 | -
BGALASE_OGLYCAN115e: Beta-galactosidase, mucin-type O-glycans, extracellular | released mucin-type O-glycan No 57 + H2O → released mucin-type O-glycan No 171 + D-Galactose | extracellular | - | 411460.6.peg.1580 or 411460.6.peg.1891 or 411460.6.peg.1925 or 411460.6.peg.2024 | -
SIAASE_OGLYCAN94e: Sialidase, mucin-type O-glycans, extracellular | released mucin-type O-glycan No 102 + H2O → released mucin-type O-glycan No 131 + N-acetylneuraminate | extracellular | - | 411460.6.peg.395 or 411460.6.peg.1279 | -
AGALNACASE_OGLYCAN86e: Alpha-N-acetylgalactosaminidase, mucin-type O-glycans, extracellular | released mucin-type O-glycan No 131 + H2O → released mucin-type O-glycan No 100 + N-acetyl-D-galactosamine | extracellular | - | 411460.6.peg.442 or 411460.6.peg.984 or 411460.6.peg.994 | -
BGALASE_OGLYCAN92e: Beta-galactosidase, mucin-type O-glycans, extracellular | released mucin-type O-glycan No 131 + H2O → released mucin-type O-glycan No 169 + D-Galactose | extracellular | - | 411460.6.peg.1580 or 411460.6.peg.1891 or 411460.6.peg.1925 or 411460.6.peg.2024 | -
SIAASE_OGLYCAN113e: Sialidase, mucin-type O-glycans, extracellular | released mucin-type O-glycan No 131 + H2O → released mucin-type O-glycan No 57 + N-acetylneuraminate | extracellular | - | 411460.6.peg.395 or 411460.6.peg.1279 | -
SIAASE_OGLYCAN158e: Sialidase, mucin-type O-glycans, extracellular | released mucin-type O-glycan No 60 + H2O → released mucin-type O-glycan No 128 + N-acetylneuraminate | extracellular | - | 411460.6.peg.395 or 411460.6.peg.1279 | -
AGALNACASE_OGLYCAN83e: Alpha-N-acetylgalactosaminidase, mucin-type O-glycans, extracellular | released mucin-type O-glycan No 128 + H2O → released mucin-type O-glycan No 162 + N-acetyl-D-galactosamine | extracellular | - | 411460.6.peg.442 or 411460.6.peg.984 or 411460.6.peg.994 | -
FUCASE_OGLYCAN124e: Alpha-L-fucosidase, mucin-type O-glycans, extracellular | released mucin-type O-glycan No 128 + H2O → released mucin-type O-glycan No 130 + L-fucose | extracellular | - | 411460.6.peg.1649 or 411460.6.peg.1986 or 411460.6.peg.2451 | -
SIAASE_OGLYCAN110e: Sialidase, mucin-type O-glycans, extracellular | released mucin-type O-glycan No 128 + H2O → released mucin-type O-glycan No 62 + N-acetylneuraminate | extracellular | - | 411460.6.peg.395 or 411460.6.peg.1279 | -
AGALNACASE_OGLYCAN129e: Alpha-N-acetylgalactosaminidase, mucin-type O-glycans, extracellular | released mucin-type O-glycan No 62 + H2O → released mucin-type O-glycan No 68 + N-acetyl-D-galactosamine | extracellular | - | 411460.6.peg.442 or 411460.6.peg.984 or 411460.6.peg.994 | -
FUCASE_OGLYCAN194e: Alpha-L-fucosidase, mucin-type O-glycans, extracellular | released mucin-type O-glycan No 62 + H2O → released mucin-type O-glycan No 57 + L-fucose | extracellular | - | 411460.6.peg.1649 or 411460.6.peg.1986 or 411460.6.peg.2451 | -
SIAASE_OGLYCAN159e: Sialidase, mucin-type O-glycans, extracellular | released mucin-type O-glycan No 60 + H2O → released mucin-type O-glycan No 129 + N-acetylneuraminate | extracellular | - | 411460.6.peg.395 or 411460.6.peg.1279 | -
AGALNACASE_OGLYCAN84e: Alpha-N-acetylgalactosaminidase, mucin-type O-glycans, extracellular | released mucin-type O-glycan No 129 + H2O → released mucin-type O-glycan No 64 + N-acetyl-D-galactosamine | extracellular | - | 411460.6.peg.442 or 411460.6.peg.984 or 411460.6.peg.994 | -
FUCASE_OGLYCAN125e: Alpha-L-fucosidase, mucin-type O-glycans, extracellular | released mucin-type O-glycan No 129 + H2O → released mucin-type O-glycan No 131 + L-fucose | extracellular | - | 411460.6.peg.1649 or 411460.6.peg.1986 or 411460.6.peg.2451 | -
SIAASE_OGLYCAN111e: Sialidase, mucin-type O-glycans, extracellular | released mucin-type O-glycan No 129 + H2O → released mucin-type O-glycan No 62 + N-acetylneuraminate | extracellular | - | 411460.6.peg.395 or 411460.6.peg.1279 | -
AGALNACASE_OGLYCAN143e: Alpha-N-acetylgalactosaminidase, mucin-type O-glycans, extracellular | Beta-1,6-N,N-diacetylgalactosamine + H2O → 2 N-acetyl-D-galactosamine | extracellular | - | 411460.6.peg.442 or 411460.6.peg.984 or 411460.6.peg.994 | -
AGALNACASE_OGLYCAN47e: Alpha-N-acetylgalactosaminidase, mucin-type O-glycans, extracellular | mucin-type O-glycan No 21 + H2O → mucin-type O-glycan No 66 + N-acetyl-D-galactosamine | extracellular | - | 411460.6.peg.442 or 411460.6.peg.984 or 411460.6.peg.994 | -
BGALASE_OGLYCAN48e: Beta-galactosidase, mucin-type O-glycans, extracellular | mucin-type O-glycan No 66 + H2O → mucin-type O-glycan No 18 + D-Galactose | extracellular | - | 411460.6.peg.1580 or 411460.6.peg.1891 or 411460.6.peg.1925 or 411460.6.peg.2024 | -
BGALASE_OGLYCAN26e: Beta-galactosidase, mucin-type O-glycans, extracellular | mucin-type O-glycan No 18 + H2O → mucin-type O-glycan No 175 + D-Galactose | extracellular | - | 411460.6.peg.1580 or 411460.6.peg.1891 or 411460.6.peg.1925 or 411460.6.peg.2024 | -
BHEXNACASE_OGLYCAN20e: Beta-N-acetylhexosaminidase, mucin-type O-glycans, extracellular | mucin-type O-glycan No 175 + H2O → mucin-type O-glycan No 13 + N-acetyl-D-glucosamine | extracellular | - | 411460.6.peg.22 or 411460.6.peg.1627 or 411460.6.peg.2034 | -
BHEXNACASE_OGLYCAN1e: Beta-N-acetylhexosaminidase, mucin-type O-glycans, extracellular | mucin-type O-glycan No 13 + H2O → mucin-type O-glycan No 12 + N-acetyl-D-glucosamine | extracellular | - | 411460.6.peg.22 or 411460.6.peg.1627 or 411460.6.peg.2034 | -
BGALASE_OGLYCAN14e: Beta-galactosidase, mucin-type O-glycans, extracellular | mucin-type O-glycan No 12 + H2O → Core 3 + D-Galactose | extracellular | - | 411460.6.peg.1580 or 411460.6.peg.1891 or 411460.6.peg.1925 or 411460.6.peg.2024 | -
BHEXNACASE_OGLYCAN21e: Beta-N-acetylhexosaminidase, mucin-type O-glycans, extracellular | mucin-type O-glycan No 175 + H2O → mucin-type O-glycan No 185 + N-acetyl-D-glucosamine | extracellular | - | 411460.6.peg.22 or 411460.6.peg.1627 or 411460.6.peg.2034 | -
BHEXNACASE_OGLYCAN30e: Beta-N-acetylhexosaminidase, mucin-type O-glycans, extracellular | mucin-type O-glycan No 185 + H2O → mucin-type O-glycan No 12 + N-acetyl-D-glucosamine | extracellular | - | 411460.6.peg.22 or 411460.6.peg.1627 or 411460.6.peg.2034 | -
BHEXNACASE_OGLYCAN26e: Beta-N-acetylhexosaminidase, mucin-type O-glycans, extracellular | mucin-type O-glycan No 18 + H2O → mucin-type O-glycan No 14 + N-acetyl-D-glucosamine | extracellular | - | 411460.6.peg.22 or 411460.6.peg.1627 or 411460.6.peg.2034 | -
BGALASE_OGLYCAN19e: Beta-galactosidase, mucin-type O-glycans, extracellular | mucin-type O-glycan No 14 + H2O → mucin-type O-glycan No 13 + D-Galactose | extracellular | - | 411460.6.peg.1580 or 411460.6.peg.1891 or 411460.6.peg.1925 or 411460.6.peg.2024 | -
BGALASE_OGLYCAN49e: Beta-galactosidase, mucin-type O-glycans, extracellular | mucin-type O-glycan No 66 + H2O → mucin-type O-glycan No 166 + D-Galactose | extracellular | - | 411460.6.peg.1580 or 411460.6.peg.1891 or 411460.6.peg.1925 or 411460.6.peg.2024 | -
BGALASE_OGLYCAN25e: Beta-galactosidase, mucin-type O-glycans, extracellular | mucin-type O-glycan No 166 + H2O → mucin-type O-glycan No 175 + D-Galactose | extracellular | - | 411460.6.peg.1580 or 411460.6.peg.1891 or 411460.6.peg.1925 or 411460.6.peg.2024 | -
BHEXNACASE_OGLYCAN12e: Beta-N-acetylhexosaminidase, mucin-type O-glycans, extracellular | mucin-type O-glycan No 166 + H2O → mucin-type O-glycan No 189 + N-acetyl-D-glucosamine | extracellular | - | 411460.6.peg.22 or 411460.6.peg.1627 or 411460.6.peg.2034 | -
AGALNACASE_OGLYCAN50e: Alpha-N-acetylgalactosaminidase, mucin-type O-glycans, extracellular | mucin-type O-glycan No 37 + H2O → mucin-type O-glycan No 30 + N-acetyl-D-galactosamine | extracellular | - | 411460.6.peg.442 or 411460.6.peg.984 or 411460.6.peg.994 | -
AGALNACASE_OGLYCAN51e: Alpha-N-acetylgalactosaminidase, mucin-type O-glycans, extracellular | mucin-type O-glycan No 38 + H2O → mucin-type O-glycan No 30 + N-acetyl-D-galactosamine | extracellular | - | 411460.6.peg.442 or 411460.6.peg.984 or 411460.6.peg.994 | -
AGALNACASE_OGLYCAN52e: Alpha-N-acetylgalactosaminidase, mucin-type O-glycans, extracellular | mucin-type O-glycan No 41 + H2O → mucin-type O-glycan No 32 + N-acetyl-D-galactosamine | extracellular | - | 411460.6.peg.442 or 411460.6.peg.984 or 411460.6.peg.994 | -
AGALNACASE_OGLYCAN60e: Alpha-N-acetylgalactosaminidase, mucin-type O-glycans, extracellular | mucin-type O-glycan No 7 + H2O → mucin-type O-glycan No 63 + N-acetyl-D-galactosamine | extracellular | - | 411460.6.peg.442 or 411460.6.peg.984 or 411460.6.peg.994 | -
FUCASE_OGLYCAN83e: Alpha-L-fucosidase, mucin-type O-glycans, extracellular | mucin-type O-glycan No 63 + H2O → mucin-type O-glycan No 81 + L-fucose | extracellular | - | 411460.6.peg.1649 or 411460.6.peg.1986 or 411460.6.peg.2451 | -
BGALASE_OGLYCAN62e: Beta-galactosidase, mucin-type O-glycans, extracellular | mucin-type O-glycan No 81 + H2O → mucin-type O-glycan No 152 + D-Galactose | extracellular | - | 411460.6.peg.1580 or 411460.6.peg.1891 or 411460.6.peg.1925 or 411460.6.peg.2024 | -
BHEXNACASE_OGLYCAN6e: Beta-N-acetylhexosaminidase, mucin-type O-glycans, extracellular | mucin-type O-glycan No 152 + H2O → mucin-type O-glycan No 10 + N-acetyl-D-glucosamine | extracellular | - | 411460.6.peg.22 or 411460.6.peg.1627 or 411460.6.peg.2034 | -
SIAASE_OGLYCAN4e: Sialidase, mucin-type O-glycans, extracellular | mucin-type O-glycan No 10 + H2O → mucin-type O-glycan No 3 + N-acetylneuraminate | extracellular | - | 411460.6.peg.395 or 411460.6.peg.1279 | -
BGALASE_OGLYCAN32e: Beta-galactosidase, mucin-type O-glycans, extracellular | mucin-type O-glycan No 3 + H2O → mucin-type O-glycan No 2 + D-Galactose | extracellular | - | 411460.6.peg.1580 or 411460.6.peg.1891 or 411460.6.peg.1925 or 411460.6.peg.2024 | -
BHEXNACASE_OGLYCAN31e: Beta-N-acetylhexosaminidase, mucin-type O-glycans, extracellular | mucin-type O-glycan No 2 + H2O → N-acetyl-D-glucosamine + sialyl-Tn antigen | extracellular | - | 411460.6.peg.22 or 411460.6.peg.1627 or 411460.6.peg.2034 | -
SIAASE_OGLYCAN59e: Sialidase, mucin-type O-glycans, extracellular | mucin-type O-glycan No 2 + H2O → N-acetylneuraminate + Core 3 | extracellular | - | 411460.6.peg.395 or 411460.6.peg.1279 | -
SIAASE_OGLYCAN60e: Sialidase, mucin-type O-glycans, extracellular | mucin-type O-glycan No 3 + H2O → mucin-type O-glycan No 12 + N-acetylneuraminate | extracellular | - | 411460.6.peg.395 or 411460.6.peg.1279 | -
SIAASE_OGLYCAN5e: Sialidase, mucin-type O-glycans, extracellular | mucin-type O-glycan No 10 + H2O → mucin-type O-glycan No 116 + N-acetylneuraminate | extracellular | - | 411460.6.peg.395 or 411460.6.peg.1279 | -
SIAASE_OGLYCAN12e: Sialidase, mucin-type O-glycans, extracellular | mucin-type O-glycan No 116 + H2O → mucin-type O-glycan No 12 + N-acetylneuraminate | extracellular | - | 411460.6.peg.395 or 411460.6.peg.1279 | -
SIAASE_OGLYCAN35e: Sialidase, mucin-type O-glycans, extracellular | mucin-type O-glycan No 152 + H2O → mucin-type O-glycan No 150 + N-acetylneuraminate | extracellular | - | 411460.6.peg.395 or 411460.6.peg.1279 | -
BHEXNACASE_OGLYCAN4e: Beta-N-acetylhexosaminidase, mucin-type O-glycans, extracellular | mucin-type O-glycan No 150 + H2O → mucin-type O-glycan No 116 + N-acetyl-D-glucosamine | extracellular | - | 411460.6.peg.22 or 411460.6.peg.1627 or 411460.6.peg.2034 | -
SIAASE_OGLYCAN33e: Sialidase, mucin-type O-glycans, extracellular | mucin-type O-glycan No 150 + H2O → mucin-type O-glycan No 13 + N-acetylneuraminate | extracellular | - | 411460.6.peg.395 or 411460.6.peg.1279 | -
SIAASE_OGLYCAN36e: Sialidase, mucin-type O-glycans, extracellular | mucin-type O-glycan No 152 + H2O → mucin-type O-glycan No 151 + N-acetylneuraminate | extracellular | - | 411460.6.peg.395 or 411460.6.peg.1279 | -
BHEXNACASE_OGLYCAN5e: Beta-N-acetylhexosaminidase, mucin-type O-glycans, extracellular | mucin-type O-glycan No 151 + H2O → mucin-type O-glycan No 3 + N-acetyl-D-glucosamine | extracellular | - | 411460.6.peg.22 or 411460.6.peg.1627 or 411460.6.peg.2034 | -
SIAASE_OGLYCAN34e: Sialidase, mucin-type O-glycans, extracellular | mucin-type O-glycan No 151 + H2O → mucin-type O-glycan No 13 + N-acetylneuraminate | extracellular | - | 411460.6.peg.395 or 411460.6.peg.1279 | -
SIAASE_OGLYCAN85e: Sialidase, mucin-type O-glycans, extracellular | mucin-type O-glycan No 81 + H2O → mucin-type O-glycan No 120 + N-acetylneuraminate | extracellular | - | 411460.6.peg.395 or 411460.6.peg.1279 | -
BGALASE_OGLYCAN15e: Beta-galactosidase, mucin-type O-glycans, extracellular | mucin-type O-glycan No 120 + H2O → mucin-type O-glycan No 150 + D-Galactose | extracellular | - | 411460.6.peg.1580 or 411460.6.peg.1891 or 411460.6.peg.1925 or 411460.6.peg.2024 | -
SIAASE_OGLYCAN16e: Sialidase, mucin-type O-glycans, extracellular | mucin-type O-glycan No 120 + H2O → mucin-type O-glycan No 14 + N-acetylneuraminate | extracellular | - | 411460.6.peg.395 or 411460.6.peg.1279 | -
SIAASE_OGLYCAN86e: Sialidase, mucin-type O-glycans, extracellular | mucin-type O-glycan No 81 + H2O → mucin-type O-glycan No 4 + N-acetylneuraminate | extracellular | - | 411460.6.peg.395 or 411460.6.peg.1279 | -
BGALASE_OGLYCAN35e: Beta-galactosidase, mucin-type O-glycans, extracellular | mucin-type O-glycan No 4 + H2O → mucin-type O-glycan No 151 + D-Galactose | extracellular | - | 411460.6.peg.1580 or 411460.6.peg.1891 or 411460.6.peg.1925 or 411460.6.peg.2024 | -
SIAASE_OGLYCAN61e: Sialidase, mucin-type O-glycans, extracellular | mucin-type O-glycan No 4 + H2O → mucin-type O-glycan No 14 + N-acetylneuraminate | extracellular | - | 411460.6.peg.395 or 411460.6.peg.1279 | -
SIAASE_OGLYCAN74e: Sialidase, mucin-type O-glycans, extracellular | mucin-type O-glycan No 63 + H2O → mucin-type O-glycan No 118 + N-acetylneuraminate | extracellular | - | 411460.6.peg.395 or 411460.6.peg.1279 | -
FUCASE_OGLYCAN6e: Alpha-L-fucosidase, mucin-type O-glycans, extracellular | mucin-type O-glycan No 118 + H2O → mucin-type O-glycan No 120 + L-fucose | extracellular | - | 411460.6.peg.1649 or 411460.6.peg.1986 or 411460.6.peg.2451 | -
SIAASE_OGLYCAN14e: Sialidase, mucin-type O-glycans, extracellular | mucin-type O-glycan No 118 + H2O → mucin-type O-glycan No 108 + N-acetylneuraminate | extracellular | - | 411460.6.peg.395 or 411460.6.peg.1279 | -
FUCASE_OGLYCAN5e: Alpha-L-fucosidase, mucin-type O-glycans, extracellular | mucin-type O-glycan No 108 + H2O → mucin-type O-glycan No 14 + L-fucose | extracellular | - | 411460.6.peg.1649 or 411460.6.peg.1986 or 411460.6.peg.2451 | -
SIAASE_OGLYCAN75e: Sialidase, mucin-type O-glycans, extracellular | mucin-type O-glycan No 63 + H2O → mucin-type O-glycan No 119 + N-acetylneuraminate | extracellular | - | 411460.6.peg.395 or 411460.6.peg.1279 | -
FUCASE_OGLYCAN7e: Alpha-L-fucosidase, mucin-type O-glycans, extracellular | mucin-type O-glycan No 119 + H2O → mucin-type O-glycan No 4 + L-fucose | extracellular | - | 411460.6.peg.1649 or 411460.6.peg.1986 or 411460.6.peg.2451 | -
SIAASE_OGLYCAN15e: Sialidase, mucin-type O-glycans, extracellular | mucin-type O-glycan No 119 + H2O → mucin-type O-glycan No 108 + N-acetylneuraminate | extracellular | - | 411460.6.peg.395 or 411460.6.peg.1279 | -
AGALNACASE_OGLYCAN70e: Alpha-N-acetylgalactosaminidase, mucin-type O-glycans, extracellular | mucin-type O-glycan No 9 + H2O → mucin-type O-glycan No 59 + N-acetyl-D-galactosamine | extracellular | - | 411460.6.peg.442 or 411460.6.peg.984 or 411460.6.peg.994 | -
AGALNACASE_OGLYCAN55e: Alpha-N-acetylgalactosaminidase, mucin-type O-glycans, extracellular | mucin-type O-glycan No 59 + H2O → mucin-type O-glycan No 67 + N-acetyl-D-galactosamine | extracellular | - | 411460.6.peg.442 or 411460.6.peg.984 or 411460.6.peg.994 | -
FUCASE_OGLYCAN85e: Alpha-L-fucosidase, mucin-type O-glycans, extracellular | mucin-type O-glycan No 67 + H2O → mucin-type O-glycan No 65 + L-fucose | extracellular | - | 411460.6.peg.1649 or 411460.6.peg.1986 or 411460.6.peg.2451 | -
BGALASE_OGLYCAN47e: Beta-galactosidase, mucin-type O-glycans, extracellular | mucin-type O-glycan No 65 + H2O → mucin-type O-glycan No 178 + D-Galactose | extracellular | - | 411460.6.peg.1580 or 411460.6.peg.1891 or 411460.6.peg.1925 or 411460.6.peg.2024 | -
BHEXNACASE_OGLYCAN24e: Beta-N-acetylhexosaminidase, mucin-type O-glycans, extracellular | mucin-type O-glycan No 178 + H2O → mucin-type O-glycan No 188 + N-acetyl-D-glucosamine | extracellular | - | 411460.6.peg.22 or 411460.6.peg.1627 or 411460.6.peg.2034 | -
SIAASE_OGLYCAN53e: Sialidase, mucin-type O-glycans, extracellular | mucin-type O-glycan No 188 + H2O → mucin-type O-glycan No 186 + N-acetylneuraminate | extracellular | - | 411460.6.peg.395 or 411460.6.peg.1279 | -
SIAASE_OGLYCAN51e: Sialidase, mucin-type O-glycans, extracellular | mucin-type O-glycan No 186 + H2O → mucin-type O-glycan No 189 + N-acetylneuraminate | extracellular | - | 411460.6.peg.395 or 411460.6.peg.1279 | -
SIAASE_OGLYCAN54e: Sialidase, mucin-type O-glycans, extracellular | mucin-type O-glycan No 188 + H2O → mucin-type O-glycan No 187 + N-acetylneuraminate | extracellular | - | 411460.6.peg.395 or 411460.6.peg.1279 | -
SIAASE_OGLYCAN52e: Sialidase, mucin-type O-glycans, extracellular | mucin-type O-glycan No 187 + H2O → mucin-type O-glycan No 189 + N-acetylneuraminate | extracellular | - | 411460.6.peg.395 or 411460.6.peg.1279 | -
SIAASE_OGLYCAN45e: Sialidase, mucin-type O-glycans, extracellular | mucin-type O-glycan No 178 + H2O → mucin-type O-glycan No 164 + N-acetylneuraminate | extracellular | - | 411460.6.peg.395 or 411460.6.peg.1279 | -
BGALASE_OGLYCAN24e: Beta-galactosidase, mucin-type O-glycans, extracellular | mucin-type O-glycan No 164 + H2O → mucin-type O-glycan No 174 + D-Galactose | extracellular | - | 411460.6.peg.1580 or 411460.6.peg.1891 or 411460.6.peg.1925 or 411460.6.peg.2024 | -
BHEXNACASE_OGLYCAN18e: Beta-N-acetylhexosaminidase, mucin-type O-glycans, extracellular | mucin-type O-glycan No 174 + H2O → mucin-type O-glycan No 151 + N-acetyl-D-glucosamine | extracellular | - | 411460.6.peg.22 or 411460.6.peg.1627 or 411460.6.peg.2034 | -
BHEXNACASE_OGLYCAN19e: Beta-N-acetylhexosaminidase, mucin-type O-glycans, extracellular | mucin-type O-glycan No 174 + H2O → mucin-type O-glycan No 183 + N-acetyl-D-glucosamine | extracellular | - | 411460.6.peg.22 or 411460.6.peg.1627 or 411460.6.peg.2034 | -
BHEXNACASE_OGLYCAN29e: Beta-N-acetylhexosaminidase, mucin-type O-glycans, extracellular | mucin-type O-glycan No 183 + H2O → mucin-type O-glycan No 3 + N-acetyl-D-glucosamine | extracellular | - | 411460.6.peg.22 or 411460.6.peg.1627 or 411460.6.peg.2034 | -
SIAASE_OGLYCAN50e: Sialidase, mucin-type O-glycans, extracellular | mucin-type O-glycan No 183 + H2O → mucin-type O-glycan No 185 + N-acetylneuraminate | extracellular | - | 411460.6.peg.395 or 411460.6.peg.1279 | -
SIAASE_OGLYCAN43e: Sialidase, mucin-type O-glycans, extracellular | mucin-type O-glycan No 174 + H2O → mucin-type O-glycan No 175 + N-acetylneuraminate | extracellular | - | 411460.6.peg.395 or 411460.6.peg.1279 | -
BHEXNACASE_OGLYCAN10e: Beta-N-acetylhexosaminidase, mucin-type O-glycans, extracellular | mucin-type O-glycan No 164 + H2O → mucin-type O-glycan No 186 + N-acetyl-D-glucosamine | extracellular | - | 411460.6.peg.22 or 411460.6.peg.1627 or 411460.6.peg.2034 | -
SIAASE_OGLYCAN38e: Sialidase, mucin-type O-glycans, extracellular | mucin-type O-glycan No 164 + H2O → mucin-type O-glycan No 166 + N-acetylneuraminate | extracellular | - | 411460.6.peg.395 or 411460.6.peg.1279 | -
SIAASE_OGLYCAN46e: Sialidase, mucin-type O-glycans, extracellular | mucin-type O-glycan No 178 + H2O → mucin-type O-glycan No 165 + N-acetylneuraminate | extracellular | - | 411460.6.peg.395 or 411460.6.peg.1279 | -
BHEXNACASE_OGLYCAN11e: Beta-N-acetylhexosaminidase, mucin-type O-glycans, extracellular | mucin-type O-glycan No 165 + H2O → mucin-type O-glycan No 187 + N-acetyl-D-glucosamine | extracellular | - | 411460.6.peg.22 or 411460.6.peg.1627 or 411460.6.peg.2034 | -
SIAASE_OGLYCAN39e: Sialidase, mucin-type O-glycans, extracellular | mucin-type O-glycan No 165 + H2O → mucin-type O-glycan No 166 + N-acetylneuraminate | extracellular | - | 411460.6.peg.395 or 411460.6.peg.1279 | -
SIAASE_OGLYCAN77e: Sialidase, mucin-type O-glycans, extracellular | mucin-type O-glycan No 65 + H2O → mucin-type O-glycan No 100 + N-acetylneuraminate | extracellular | - | 411460.6.peg.395 or 411460.6.peg.1279 | -
BGALASE_OGLYCAN1e: Beta-galactosidase, mucin-type O-glycans, extracellular | mucin-type O-glycan No 100 + H2O → mucin-type O-glycan No 5 + D-Galactose | extracellular | - | 411460.6.peg.1580 or 411460.6.peg.1891 or 411460.6.peg.1925 or 411460.6.peg.2024 | -
BGALASE_OGLYCAN40e: Beta-galactosidase, mucin-type O-glycans, extracellular | mucin-type O-glycan No 5 + H2O → mucin-type O-glycan No 174 + D-Galactose | extracellular | - | 411460.6.peg.1580 or 411460.6.peg.1891 or 411460.6.peg.1925 or 411460.6.peg.2024 | -
BHEXNACASE_OGLYCAN38e: Beta-N-acetylhexosaminidase, mucin-type O-glycans, extracellular | mucin-type O-glycan No 5 + H2O → mucin-type O-glycan No 4 + N-acetyl-D-glucosamine | extracellular | - | 411460.6.peg.22 or 411460.6.peg.1627 or 411460.6.peg.2034 | -
SIAASE_OGLYCAN63e: Sialidase, mucin-type O-glycans, extracellular | mucin-type O-glycan No 5 + H2O → mucin-type O-glycan No 18 + N-acetylneuraminate | extracellular | - | 411460.6.peg.395 or 411460.6.peg.1279 | -
BGALASE_OGLYCAN2e: Beta-galactosidase, mucin-type O-glycans, extracellular | mucin-type O-glycan No 100 + H2O → mucin-type O-glycan No 164 + D-Galactose | extracellular | - | 411460.6.peg.1580 or 411460.6.peg.1891 or 411460.6.peg.1925 or 411460.6.peg.2024 | -
SIAASE_OGLYCAN6e: Sialidase, mucin-type O-glycans, extracellular | mucin-type O-glycan No 100 + H2O → mucin-type O-glycan No 66 + N-acetylneuraminate | extracellular | - | 411460.6.peg.395 or 411460.6.peg.1279 | -
SIAASE_OGLYCAN78e: Sialidase, mucin-type O-glycans, extracellular | mucin-type O-glycan No 65 + H2O → mucin-type O-glycan No 126 + N-acetylneuraminate | extracellular | - | 411460.6.peg.395 or 411460.6.peg.1279 | -
BGALASE_OGLYCAN16e: Beta-galactosidase, mucin-type O-glycans, extracellular | mucin-type O-glycan No 126 + H2O → mucin-type O-glycan No 165 + D-Galactose | extracellular | - | 411460.6.peg.1580 or 411460.6.peg.1891 or 411460.6.peg.1925 or 411460.6.peg.2024 | -